Transport reactions in Homo sapiens (part 21 of 23)
Subsystem of blankName (saracardoso/Metabolic_Models), a genome-scale metabolic model of Homo sapiens. It holds 4034 reactions and 586 genes.

3612. MAR06200
   HCO3- [cytosol] + prostaglandin F2alpha [extracellular] + S-glutathionyl-2-4-dinitrobenzene [cytosol] → HCO3- [extracellular] + prostaglandin F2alpha [cytosol] + S-glutathionyl-2-4-dinitrobenzene [extracellular]
   Genes: SLCO1B1
   Evidence: PMID 14579113, 11076396
   MetaNetX MNXR106191 Closed in the default model.

3613. MAR06201
   HCO3- [cytosol] + prostaglandin F2alpha [extracellular] + S-glutathionyl-ethacrynic acid [cytosol] → HCO3- [extracellular] + prostaglandin F2alpha [cytosol] + S-glutathionyl-ethacrynic acid [extracellular]
   Genes: SLCO1B1
   Evidence: PMID 14579113, 11076396
   MetaNetX MNXR106192 Closed in the default model.

3614. MAR06354
   deoxyinosine [extracellular] + Na+ [extracellular] → deoxyinosine [cytosol] + Na+ [cytosol]
   Genes: SLC28A2 or SLC28A3
   Evidence: PMID 12856181, 10772724
   MetaNetX MNXR106296 Closed in the default model.

3615. MAR06369
   deoxyinosine [cytosol] → deoxyinosine [extracellular]
   Genes: SLC29A1 or SLC29A2
   Evidence: PMID 12838422, 12006583, 14747464, 16595656, 17187757, 17279066, 7479738
   MetaNetX MNXR97466 Closed in the default model.

3616. MAR06365
   deoxyinosine [extracellular] + 2 Na+ [extracellular] → deoxyinosine [cytosol] + 2 Na+ [cytosol]
   Genes: SLC28A3
   Evidence: PMID 12856181 Closed in the default model.

3617. MAR06991
   nitrite [cytosol] ⇌ nitrite [extracellular]
   Rhea 28986, 28983

3618. Nitrite Dioxide Transport, Assumed Diffusion (MAR12088)
   H+ [extracellular] + nitrite [extracellular] → H+ [cytosol] + nitrite [cytosol]
   Rhea 28982, 28979; MetaNetX MNXR101984 Closed in the default model.

3619. MAR07629, EC 3.6.3.8
   ATP [cytosol] + 2 Ca2+ [cytosol] + H2O [cytosol] → ADP [cytosol] + 2 Ca2+ [extracellular] + H+ [cytosol] + Pi [cytosol]
   Genes: ATP2C1 or ATP2B4 or ATP2C2 or ATP2B3 or ATP2B1 or ATP2A3 or ATP2B2 or ATP2A2 or ATP2A1
   MetaNetX MNXR96438 Closed in the default model.

3620. Na+/Ca2+-NH4+ Antiport (MAR01529)
   Ca2+ [extracellular] + 4 Na+ [cytosol] + NH4+ [extracellular] → Ca2+ [cytosol] + 4 Na+ [extracellular] + NH4+ [cytosol]
   Genes: SLC24A1 or SLC24A2
   Evidence: PMID 10484410, 10662833, 11294880, 12379639, 14770312, 9478004
   MetaNetX MNXR101921 Closed in the default model.

3621. MAR07630
   Ca2+ [cytosol] + 3 Na+ [extracellular] → Ca2+ [extracellular] + 3 Na+ [cytosol]
   Genes: SLC8A3 or SLC8A2 or SLC8A1
   MetaNetX MNXR96461 Closed in the default model.

3622. Calcium (Ca+2) Transport via Diffusion (Extracellular to Cytosol) (MAR11311)
   Ca2+ [extracellular] → Ca2+ [cytosol]
   Evidence: PMID 21749716
   MetaNetX MNXR96436 Closed in the default model.

3623. MAR07631
   Ca2+ [cytosol] + K+ [cytosol] + 4 Na+ [extracellular] → Ca2+ [extracellular] + K+ [extracellular] + 4 Na+ [cytosol]
   Genes: SLC24A1 or SLC24A4 or SLC24A2 or SLC24A3 or SLC24A5
   MetaNetX MNXR101920 Closed in the default model.

3624. MAR07632
   Ca2+ [cytosol] + 4 Na+ [extracellular] + NH3 [cytosol] → Ca2+ [extracellular] + 4 Na+ [cytosol] + NH3 [extracellular]
   Genes: SLC24A1 or SLC24A2
   MetaNetX MNXR101921 Closed in the default model.

3625. Ca ATPase (MAR00119), EC 3.6.3.6
   ATP [cytosol] + Ca2+ [cytosol] + H2O [cytosol] → ADP [cytosol] + Ca2+ [extracellular] + H+ [extracellular] + Pi [cytosol]
   Genes: ATP2B4 or ATP2B3 or ATP2B1 or ATP2B2
   Evidence: PMID 7876199, 8396145
   MetaNetX MNXR96438 Closed in the default model.

3626. Transport of Homocarnosine (MAR10371)
   Ca2+ [cytosol] + H+ [extracellular] + homocarnosine [cytosol] → Ca2+ [extracellular] + H+ [cytosol] + homocarnosine [extracellular]
   Evidence: PMID 24514908 Closed in the default model.

3627. MAR07639
   D-aspartate [extracellular] + H+ [extracellular] + K+ [cytosol] + 3 Na+ [extracellular] → D-aspartate [cytosol] + H+ [cytosol] + K+ [extracellular] + 3 Na+ [cytosol]
   Genes: SLC1A3 or SLC1A6 or SLC1A1 or SLC1A2 or SLC1A7
   MetaNetX MNXR96082 Closed in the default model.

3628. MAR07640
   D-aspartate [cytosol] ⇌ D-aspartate [peroxisome]
   MetaNetX MNXR96081

3629. D-Aspartate Transport, Extracellular (MAR07809)
   D-aspartate [cytosol] ⇌ D-aspartate [extracellular]
   MetaNetX MNXR96081

3630. MAR07650
   ATP [cytosol] + estradiol-17beta 3-glucuronide [cytosol] + H2O [cytosol] → ADP [cytosol] + estradiol-17beta 3-glucuronide [extracellular] + H+ [cytosol] + Pi [cytosol]
   Genes: ABCC4
   MetaNetX MNXR97953

3631. MAR07651
   estradiol-17beta 3-glucuronide [extracellular] + HCO3- [cytosol] → estradiol-17beta 3-glucuronide [cytosol] + HCO3- [extracellular]
   Genes: SLCO1A2 or SLCO4A1 or SLCO1B3 or SLCO1B1 or SLCO1C1
   MetaNetX MNXR97952 Closed in the default model.

3632. MAR07649
   estradiol-17beta 3-glucuronide [cytosol] ⇌ estradiol-17beta 3-glucuronide [endoplasmic reticulum]
   Genes: SLCO1A2 or SLCO4A1 or SLCO1B3 or SLCO1B1 or SLCO1C1
   MetaNetX MNXR97954

3633. 17Beta-Estradiol 3-Glucosiduronic Acid Transport by ABCa8 (MAR09879)
   ATP [cytosol] + estradiol-17beta 3-glucuronide [extracellular] + H2O [cytosol] → ADP [cytosol] + estradiol-17beta 3-glucuronide [cytosol] + H+ [cytosol] + Pi [cytosol]
   Genes: ABCA8 Closed in the default model.

3634. MAR07666
   biotin [extracellular] + H+ [extracellular] → biotin [cytosol] + H+ [cytosol]
   Genes: SLC16A1
   MetaNetX MNXR96334

3635. MAR07665
   biotin [cytosol] → biotin [nucleus]
   Rhea 28461, 28458; MetaNetX MNXR96333 Closed in the default model.

3636. Release of Biotin Across the Basolatral Membrane (MAR06870)
   biotin [cytosol] → biotin [extracellular]
   Evidence: PMID 1953660, 21749321
   Rhea 28459, 28458; MetaNetX MNXR96333

3637. MAR07667
   ATP [cytosol] + biotin [extracellular] + H2O [cytosol] + 2 Na+ [extracellular] → ADP [cytosol] + biotin [cytosol] + H+ [cytosol] + 2 Na+ [cytosol] + Pi [cytosol]
   Genes: SLC5A6
   MetaNetX MNXR96336

3638. MAR09609
   biotin [extracellular] + 2 Na+ [extracellular] → biotin [cytosol] + 2 Na+ [cytosol]
   Genes: SLC5A6

3639. Biotin Transport via Sodium Symport (MAR00094)
   ATP [cytosol] + biotin [extracellular] + H2O [cytosol] + Na+ [extracellular] → ADP [cytosol] + biotin [cytosol] + H+ [cytosol] + Na+ [cytosol] + Pi [cytosol]
   Genes: SLC5A6
   Evidence: PMID 10329687, 10334869, 12646417, 15561972, 9516450
   MetaNetX MNXR96336

3640. Biotin Uptake (Antiport) (MAR00095)
   biotin [extracellular] + H+ [cytosol] → biotin [cytosol] + H+ [extracellular]
   Genes: SLC19A3
   Evidence: PMID 14770311, 15623830
   MetaNetX MNXR96337 Closed in the default model.

3641. MAR08015
   vitamin D3 [cytosol] → vitamin D3 [extracellular]
   MetaNetX MNXR105203

3642. MAR08076
   2 HCO3- [cytosol] + Na+ [cytosol] → 2 HCO3- [extracellular] + Na+ [extracellular]
   Genes: SLC4A7 or SLC4A4 or SLC4A9 or SLC4A5
   MetaNetX MNXR94798 Closed in the default model.

3643. MAR08077
   3 HCO3- [cytosol] + Na+ [cytosol] → 3 HCO3- [extracellular] + Na+ [extracellular]
   Genes: SLC4A7 or SLC4A4 or SLC4A9 or SLC4A5
   MetaNetX MNXR94894 Closed in the default model.

3644. MAR08364
   acetone [extracellular] + H+ [extracellular] → acetone [cytosol] + H+ [cytosol]
   Genes: SLC16A7 or SLC16A3 or SLC16A1
   MetaNetX MNXR95230

3645. MAR08365
   acetone [cytosol] + H+ [inner mitochondria] → acetone [mitochondria] + H+ [mitochondria]
   Genes: SLC16A1
   MetaNetX MNXR95230

3646. Free Diffusion (MAR02222)
   acetone [mitochondria] → acetone [extracellular]
   Evidence: PMID 4358819

3647. MAR08635
   bilirubin [extracellular] + HCO3- [cytosol] → bilirubin [cytosol] + HCO3- [extracellular]
   Genes: SLCO1B1
   MetaNetX MNXR96261 Closed in the default model.

3648. MAR08922
   2 ATP [cytosol] + 2 H2O [cytosol] + 3 L-metanephrine [cytosol] → 2 ADP [cytosol] + 2 H+ [cytosol] + 3 L-metanephrine [extracellular] + 2 Pi [cytosol]
   MetaNetX MNXR101465

3649. Transport of Metanephrine (MAR10480)
   L-metanephrine [extracellular] → L-metanephrine [cytosol]
   Evidence: PMID 24870542 Closed in the default model.

3650. Metanephrine Secretion via Secretory Vesicle (ATP Driven) (MAR01518), EC 1.1.1.37
   ATP [cytosol] + H2O [cytosol] + L-metanephrine [cytosol] → ADP [cytosol] + H+ [cytosol] + L-metanephrine [extracellular] + Pi [cytosol]
   MetaNetX MNXR101465 Closed in the default model.

3651. MAR08923
   ATP [cytosol] + H2O [cytosol] + phylloquinone [extracellular] → ADP [cytosol] + H+ [cytosol] + phylloquinone [cytosol] + Pi [cytosol]
   MetaNetX MNXR102652 Closed in the default model.

3652. Transport of Vitamin K into Lymph (MAR07659)
   phylloquinone [cytosol] → phylloquinone [extracellular]
   Evidence: PMID 18841274
   MetaNetX MNXR105205 Closed in the default model.

3653. MAR08929
   D-proline [extracellular] + H+ [extracellular] → D-proline [cytosol] + H+ [cytosol]
   Genes: SLC36A1
   MetaNetX MNXR103188

3654. D-Proline Transport, Extracellular (MAR08988)
   D-proline [cytosol] ⇌ D-proline [extracellular]
   MetaNetX MNXR103209

3655. MAR08932
   HCO3- [cytosol] + prostaglandin D2 [extracellular] → HCO3- [extracellular] + prostaglandin D2 [cytosol]
   Genes: SLCO2A1
   MetaNetX MNXR103198 Closed in the default model.

3656. MAR09178
   etiocholanolone [cytosol] ⇌ etiocholanolone [extracellular]

3657. MAR09180
   D-ornithine [cytosol] → D-ornithine [extracellular] Closed in the default model.

3658. Transport of Ornithine, Extracellular Space (MAR11844)
   D-ornithine [cytosol] + H+ [extracellular] ⇌ D-ornithine [extracellular] + H+ [cytosol]
   Evidence: PMID 12807890

3659. MAR09195
   creatinine [cytosol] ⇌ creatinine [extracellular]
   Genes: SLC22A2

3660. MAR09619
   creatinine [extracellular] + H+ [extracellular] → creatinine [cytosol] + H+ [cytosol]
   Genes: SLC47A1 or SLC47A2 Closed in the default model.

3661. MAR09649
   coproporphyrin I [cytosol] ⇌ coproporphyrin I [extracellular]

3662. Transport by OATP1B Carriers into Extracellular Space (MAR11797)
   coproporphyrin I [extracellular] + HCO3- [cytosol] → coproporphyrin I [cytosol] + HCO3- [extracellular]
   Genes: SLCO1B3 or SLCO1B1
   Evidence: PMID 26383540 Closed in the default model.

3663. Transport by Atb Binding Cassette Transporter ABCc2 into Extracellular Space (MAR11776), EC 3.6.3.44
   ATP [cytosol] + coproporphyrin I [cytosol] + H2O [cytosol] → ADP [cytosol] + coproporphyrin I [extracellular] + H+ [cytosol] + Pi [cytosol]
   Genes: ABCC2
   Evidence: PMID 19656454 Closed in the default model.

3664. MAR09650
   coproporphyrin III [cytosol] ⇌ coproporphyrin III [extracellular]

3665. Transport by OATP1B Carriers into Extracellular Space (MAR11798), EC 3.6.3.44
   coproporphyrin III [extracellular] + HCO3- [cytosol] → coproporphyrin III [cytosol] + HCO3- [extracellular]
   Genes: SLCO1B3 or SLCO1B1 or SLCO2B1
   Evidence: PMID 26383540 Closed in the default model.

3666. Transport by Atb Binding Cassette Transporter ABCc2 into Extracellular Space (MAR11799)
   ATP [cytosol] + coproporphyrin III [cytosol] + H2O [cytosol] → ADP [cytosol] + coproporphyrin III [extracellular] + H+ [cytosol] + Pi [cytosol]
   Genes: ABCC2 or ABCB6
   Evidence: PMID 19656454, 25573285 Closed in the default model.

3667. MAR02116
   vitamin D3 [cytosol] + H+ [inner mitochondria] → H+ [mitochondria] + vitamin D3 [mitochondria]
   Genes: FOSL1 Closed in the default model.

3668. Vitamin D3 Transport from Mitochondria (MAR01822)
   vitamin D3 [mitochondria] → vitamin D3 [cytosol]
   MetaNetX MNXR105203 Closed in the default model.

3669. Vitamin D3 Transport in Mitochondria (MAR01823)
   vitamin D3 [cytosol] → vitamin D3 [mitochondria]
   MetaNetX MNXR105203 Closed in the default model.

3670. MAR02127
   calcitriol [cytosol] ⇌ calcitriol [mitochondria]

3671. MAR02141, EC 1.14.13.126
   calcitriol + H+ + NADPH + O2 → calcitetrol + H2O + NADP+  (mitochondria)
   Genes: CYP24A1
   KEGG R09515

3672. MAR04743
   5-aminolevulinate [cytosol] → 5-aminolevulinate [mitochondria]
   Rhea 64819, 64816; MetaNetX MNXR95062 Closed in the default model.

3673. MAR06332
   ATP [mitochondria] + dADP [cytosol] → ATP [cytosol] + dADP [mitochondria]
   Genes: SLC25A19
   Evidence: PMID 14598172
   MetaNetX MNXR97631

3674. MAR07804
   dADP [mitochondria] + dCDP [cytosol] ⇌ dADP [cytosol] + dCDP [mitochondria]
   Genes: SLC25A19
   MetaNetX MNXR97628

3675. MAR06335
   ADP [mitochondria] + dADP [cytosol] → ADP [cytosol] + dADP [mitochondria]
   Genes: SLC25A19
   Evidence: PMID 14598172
   MetaNetX MNXR97630

3676. MAR07806
   dADP [mitochondria] + dGDP [cytosol] ⇌ dADP [cytosol] + dGDP [mitochondria]
   Genes: SLC25A19
   MetaNetX MNXR97629

3677. MAR07812
   dADP [cytosol] + dUDP [mitochondria] ⇌ dADP [mitochondria] + dUDP [cytosol]
   Genes: SLC25A19
   MetaNetX MNXR97634

3678. MAR07820
   dADP [cytosol] + dTDP [mitochondria] ⇌ dADP [mitochondria] + dTDP [cytosol]
   Genes: SLC25A19
   MetaNetX MNXR97642

3679. MAR07831
   dADP [mitochondria] + dUTP [cytosol] → dADP [cytosol] + dUTP [mitochondria]
   Genes: SLC25A19
   MetaNetX MNXR97653

3680. MAR07838
   dADP [mitochondria] + dTTP [cytosol] → dADP [cytosol] + dTTP [mitochondria]
   Genes: SLC25A19
   MetaNetX MNXR97662

3681. MAR07844
   dADP [mitochondria] + dCTP [cytosol] → dADP [cytosol] + dCTP [mitochondria]
   Genes: SLC25A19
   MetaNetX MNXR97667

3682. MAR07847
   dADP [mitochondria] + dGTP [cytosol] → dADP [cytosol] + dGTP [mitochondria]
   Genes: SLC25A19
   MetaNetX MNXR97672

3683. MAR07854
   dADP [mitochondria] + dATP [cytosol] → dADP [cytosol] + dATP [mitochondria]
   Genes: SLC25A19
   MetaNetX MNXR97175

3684. MAR07808
   dTDP [cytosol] + dUDP [mitochondria] ⇌ dTDP [mitochondria] + dUDP [cytosol]
   Genes: SLC25A19
   MetaNetX MNXR97632

3685. MAR07818
   dGDP [cytosol] + dTDP [mitochondria] ⇌ dGDP [mitochondria] + dTDP [cytosol]
   Genes: SLC25A19
   MetaNetX MNXR97641

3686. MAR07810
   dGDP [cytosol] + dUDP [mitochondria] ⇌ dGDP [mitochondria] + dUDP [cytosol]
   Genes: SLC25A19
   MetaNetX MNXR97633

3687. MAR07824
   dCDP [mitochondria] + dGDP [cytosol] ⇌ dCDP [cytosol] + dGDP [mitochondria]
   Genes: SLC25A19
   MetaNetX MNXR97644

3688. MAR07814
   dCDP [cytosol] + dUDP [mitochondria] ⇌ dCDP [mitochondria] + dUDP [cytosol]
   Genes: SLC25A19
   MetaNetX MNXR97635

3689. MAR07822
   dCDP [cytosol] + dTDP [mitochondria] ⇌ dCDP [mitochondria] + dTDP [cytosol]
   Genes: SLC25A19
   MetaNetX MNXR97643

3690. MAR07830
   dATP [cytosol] + dCDP [mitochondria] → dATP [mitochondria] + dCDP [cytosol]
   Genes: SLC25A19
   MetaNetX MNXR97652

3691. MAR07825
   ADP [mitochondria] + dCDP [cytosol] → ADP [cytosol] + dCDP [mitochondria]
   Genes: SLC25A19
   MetaNetX MNXR97646

3692. MAR07832
   dCDP [mitochondria] + dUTP [cytosol] → dCDP [cytosol] + dUTP [mitochondria]
   Genes: SLC25A19
   MetaNetX MNXR97654

3693. MAR07826
   ATP [mitochondria] + dCDP [cytosol] → ATP [cytosol] + dCDP [mitochondria]
   Genes: SLC25A19
   MetaNetX MNXR97647

3694. MAR07840
   dCDP [mitochondria] + dTTP [cytosol] → dCDP [cytosol] + dTTP [mitochondria]
   Genes: SLC25A19
   MetaNetX MNXR97664

3695. MAR07841
   dCDP [mitochondria] + dCTP [cytosol] → dCDP [cytosol] + dCTP [mitochondria]
   Genes: SLC25A19
   MetaNetX MNXR97204

3696. MAR07852
   dCDP [mitochondria] + dGTP [cytosol] → dCDP [cytosol] + dGTP [mitochondria]
   Genes: SLC25A19
   MetaNetX MNXR97676

3697. MAR07815
   ATP [mitochondria] + dTDP [cytosol] → ATP [cytosol] + dTDP [mitochondria]
   Genes: SLC25A19
   MetaNetX MNXR97639

3698. MAR07827
   dTDP [mitochondria] + dUTP [cytosol] → dTDP [cytosol] + dUTP [mitochondria]
   Genes: SLC25A19
   MetaNetX MNXR97649

3699. MAR07816
   ADP [mitochondria] + dTDP [cytosol] → ADP [cytosol] + dTDP [mitochondria]
   Genes: SLC25A19
   MetaNetX MNXR97640

3700. MAR07836
   dTDP [mitochondria] + dTTP [cytosol] → dTDP [cytosol] + dTTP [mitochondria]
   Genes: SLC25A19
   MetaNetX MNXR97660

3701. MAR07856
   dTDP [cytosol] → dTDP [nucleus]
   MetaNetX MNXR97803 Closed in the default model.

3702. MAR07848
   dATP [cytosol] + dTDP [mitochondria] → dATP [mitochondria] + dTDP [cytosol]
   Genes: SLC25A19
   MetaNetX MNXR97673

3703. MAR07850
   dGTP [cytosol] + dTDP [mitochondria] → dGTP [mitochondria] + dTDP [cytosol]
   Genes: SLC25A19
   MetaNetX MNXR97675

3704. MAR06334
   ATP [mitochondria] + dUDP [cytosol] → ATP [cytosol] + dUDP [mitochondria]
   Genes: SLC25A19
   Evidence: PMID 14598172
   MetaNetX MNXR97637

3705. MAR07828
   dUDP [mitochondria] + dUTP [cytosol] → dUDP [cytosol] + dUTP [mitochondria]
   Genes: SLC25A19
   MetaNetX MNXR97650

3706. MAR06337
   ADP [mitochondria] + dUDP [cytosol] → ADP [cytosol] + dUDP [mitochondria]
   Genes: SLC25A19
   Evidence: PMID 14598172
   MetaNetX MNXR97636

3707. MAR07835
   dTTP [cytosol] + dUDP [mitochondria] → dTTP [mitochondria] + dUDP [cytosol]
   Genes: SLC25A19
   MetaNetX MNXR97659

3708. MAR07858
   dUDP [cytosol] → dUDP [nucleus]
   MetaNetX MNXR97812 Closed in the default model.

3709. MAR07839
   dATP [cytosol] + dUDP [mitochondria] → dATP [mitochondria] + dUDP [cytosol]
   Genes: SLC25A19
   MetaNetX MNXR97663

3710. MAR07842
   dCTP [cytosol] + dUDP [mitochondria] → dCTP [mitochondria] + dUDP [cytosol]
   Genes: SLC25A19
   MetaNetX MNXR97665

3711. MAR07849
   dGTP [cytosol] + dUDP [mitochondria] → dGTP [mitochondria] + dUDP [cytosol]
   Genes: SLC25A19
   MetaNetX MNXR97674

3712. MAR07829
   dGDP [mitochondria] + dUTP [cytosol] → dGDP [cytosol] + dUTP [mitochondria]
   Genes: SLC25A19
   MetaNetX MNXR97651

3713. MAR06333
   ATP [mitochondria] + dGDP [cytosol] → ATP [cytosol] + dGDP [mitochondria]
   Genes: SLC25A19
   Evidence: PMID 14598172
   MetaNetX MNXR97648

3714. MAR07837
   dGDP [mitochondria] + dTTP [cytosol] → dGDP [cytosol] + dTTP [mitochondria]
   Genes: SLC25A19
   MetaNetX MNXR97661

3715. MAR06336
   ADP [mitochondria] + dGDP [cytosol] → ADP [cytosol] + dGDP [mitochondria]
   Genes: SLC25A19
   Evidence: PMID 14598172
   MetaNetX MNXR106294

3716. MAR07843
   dCTP [cytosol] + dGDP [mitochondria] → dCTP [mitochondria] + dGDP [cytosol]
   Genes: SLC25A19
   MetaNetX MNXR97666

3717. MAR07851
   dGDP [mitochondria] + dGTP [cytosol] → dGDP [cytosol] + dGTP [mitochondria]
   Genes: SLC25A19
   MetaNetX MNXR97327

3718. MAR07853
   dATP [cytosol] + dGDP [mitochondria] → dATP [mitochondria] + dGDP [cytosol]
   Genes: SLC25A19
   MetaNetX MNXR97677

3719. MAR09179
   D-ornithine [cytosol] → D-ornithine [peroxisome] Closed in the default model.

3720. Transport of Ornithine, Peroxisomal (MAR11843)
   D-ornithine [peroxisome] + H+ [cytosol] ⇌ D-ornithine [cytosol] + H+ [peroxisome]
   Evidence: PMID 12807890

3721. MAR05424
   N-acetylneuraminate [cytosol] ⇌ N-acetylneuraminate [nucleus]
   Rhea 28994, 28991; MetaNetX MNXR95292

3722. MAR08828
   PI pool [cytosol] ⇌ PI pool [nucleus]
   MetaNetX MNXR102336

3723. MAR08894
   GMP [cytosol] → GMP [nucleus]
   MetaNetX MNXR100386 Closed in the default model.

3724. MAR07196
   H+ [cytosol] + N-acetylneuraminate [cytosol] ⇌ H+ [lysosome] + N-acetylneuraminate [lysosome]
   Genes: SLC17A5
   Rhea 28990, 28987; MetaNetX MNXR95291

3725. MAR07727
   GMP [cytosol] → GMP [lysosome] Closed in the default model.

3726. MAR07331
   GMP [cytosol] ⇌ GMP [Golgi apparatus]
   MetaNetX MNXR100386

3727. MAR07733
   GDP-L-fucose [cytosol] + GMP [Golgi apparatus] ⇌ GDP-L-fucose [Golgi apparatus] + GMP [cytosol]
   Genes: SLC35C1
   MetaNetX MNXR100089

3728. MAR00466
   PS-LD pool [cytosol] → PS-LD pool [endoplasmic reticulum]
   MetaNetX MNXR103316 Closed in the default model.

3729. MAR01672
   7alpha-hydroxycholest-4-en-3-one [cytosol] → 7alpha-hydroxycholest-4-en-3-one [endoplasmic reticulum]
   Evidence: PMID 12543708
   MetaNetX MNXR105234 Closed in the default model.

3730. Active Transport (MAR02297)
   7alpha-hydroxycholest-4-en-3-one [endoplasmic reticulum] + ATP [endoplasmic reticulum] + H2O [endoplasmic reticulum] → 7alpha-hydroxycholest-4-en-3-one [cytosol] + ADP [endoplasmic reticulum] + H+ [endoplasmic reticulum] + Pi [endoplasmic reticulum]
   Evidence: PMID 12543708
   MetaNetX MNXR105427 Closed in the default model.

3731. Transport of 7Alpha-Hydroxycholest-4-En-3-One, Active Transport (MAR11383)
   7alpha-hydroxycholest-4-en-3-one [cytosol] + ATP [cytosol] + H2O [cytosol] → ADP [cytosol] + H+ [cytosol] + Pi [cytosol] + 7alpha-hydroxycholest-4-en-3-one [extracellular]
   Genes: ABCB11 or ABCC3 or ABCC11
   Evidence: PMID 19498215 Closed in the default model.

3732. Transport of 7Alpha-Hydroxycholest-4-En-3-One, Sodium Symport (MAR11384)
   7alpha-hydroxycholest-4-en-3-one [cytosol] + Na+ [cytosol] → Na+ [extracellular] + 7alpha-hydroxycholest-4-en-3-one [extracellular]
   Genes: SLC10A1
   Evidence: PMID 19498215 Closed in the default model.

3733. MAR05203
   apoB100 [cytosol] → apoB100 [endoplasmic reticulum]
   Evidence: PMID 12006608 Closed in the default model.

3734. MAR05211
   apoE [cytosol] → apoE [endoplasmic reticulum]
   Evidence: PMID 12006608 Closed in the default model.

3735. MAR09177
   etiocholanolone [cytosol] ⇌ etiocholanolone [endoplasmic reticulum]

3736. Transport of 3Alpha-Hydroxy-5Beta-Androstan-17-One, Endoplasmatic Reticulum (MAR11853)
   ATP [cytosol] + etiocholanolone [endoplasmic reticulum] + H2O [cytosol] → ADP [cytosol] + etiocholanolone [cytosol] + H+ [cytosol] + Pi [cytosol]
   Evidence: PMID 15290871 Closed in the default model.

3737. Transport of 3Alpha-Hydroxy-5Beta-Androstan-17-One, Extracellular (MAR11759)
   ATP [cytosol] + etiocholanolone [cytosol] + H2O [cytosol] → ADP [cytosol] + etiocholanolone [extracellular] + H+ [cytosol] + Pi [cytosol]
   Genes: ABCB1
   Evidence: PMID 15290871 Closed in the default model.

3738. Transport of Pristanoyl Coenzyme A, Peroxisomal (MAR01647)
   Pristanoyl Coenzyme A [peroxisome] ⇌ Pristanoyl Coenzyme A [cytosol]
   MetaNetX MNXR103184

3739. Transport of Pristanoylcoa from Cytosol to Peroxisomes. (MAR06775)
   ATP [cytosol] + H2O [cytosol] + Pristanoyl Coenzyme A [cytosol] → ADP [cytosol] + H+ [cytosol] + Pi [cytosol] + Pristanoyl Coenzyme A [peroxisome]
   Genes: ABCD3
   Evidence: PMID 11356164
   MetaNetX MNXR103183 Closed in the default model.

3740. Phosphatidylserine Flippase (MAR01661)
   ATP [cytosol] + H2O [cytosol] + PS-LD pool [extracellular] → ADP [cytosol] + H+ [cytosol] + Pi [cytosol] + PS-LD pool [cytosol]
   Genes: ATP8A1 or ATP10A
   Evidence: PMID 10198212, 10856717, 11353404
   MetaNetX MNXR103247 Closed in the default model.

3741. Phosphatidylserine Flippase (MAR01664)
   ATP [cytosol] + H2O [cytosol] + PS-LD pool [cytosol] → ADP [cytosol] + H+ [cytosol] + Pi [cytosol] + PS-LD pool [mitochondria]
   Genes: ATP8A1 or ATP10A
   Evidence: PMID 10198212, 10856717, 11353404
   MetaNetX MNXR103249 Closed in the default model.

3742. Transport of Phosphatidylserine (MAR01669), EC 2.7.8.8
   PS-LD pool [extracellular] ⇌ PS-LD pool [cytosol]
   MetaNetX MNXR103316

3743. Phosphatidylserine Transport by ABCa1 (MAR09901)
   ATP [cytosol] + H2O [cytosol] + PS-LD pool [cytosol] → ADP [cytosol] + H+ [cytosol] + Pi [cytosol] + PS-LD pool [extracellular]
   Genes: ABCA1 Closed in the default model.

3744. Cholesterol Ester Transporter (MAR01827)
   cholesterol-ester pool [extracellular] ⇌ cholesterol-ester pool [cytosol]
   Evidence: PMID 12840657
   MetaNetX MNXR105236

3745. Transport of Cholesterol Ester (MAR07742)
   cholesterol-ester pool [cytosol] → cholesterol-ester pool [extracellular] Closed in the default model.

3746. Free Diffusion (MAR02225)
   HCO3- [cytosol] → HCO3- [mitochondria]
   Evidence: PMID 911815
   Rhea 28698, 28695; MetaNetX MNXR100484 Closed in the default model.

3747. Release of B12 by SIMPle Diffusion (MAR06873)
   cobamide-coenzyme [cytosol] → cobamide-coenzyme [extracellular]
   MetaNetX MNXR96480 Closed in the default model.

3748. Transport of Adenosylcobalamin into the Intestine (MAR06884)
   cobamide-coenzyme [extracellular] → cobamide-coenzyme [cytosol]
   Genes: CUBN and CBLIF and AMN
   Evidence: PMID 19832808 Closed in the default model.

3749. Transport of Glycylproline by the Apical Pept1 Amino Acid Transporters (MAR06913)
   H+ [extracellular] + Glycylproline [extracellular] → H+ [cytosol] + Glycylproline [cytosol]
   Genes: SLC15A1
   Evidence: PMID 7858848, 14965252, 14977407, 10330047
   MetaNetX MNXR100359 Closed in the default model.

3750. Transport of Glycylproline (MAR10486)
   Glycylproline [cytosol] → Glycylproline [extracellular]
   Evidence: PMID 24870542 Closed in the default model.

3751. Hydrolysis of Prolylglycine (MAR11414)
   H2O + Glycylproline → glycine + proline  (cytosol)
   Genes: PEPD
   Evidence: PMID 14580160, 2317925, 18340504
   MetaNetX MNXR100360 Closed in the default model.

3752. Transport of Leucylleucine by the Apical Pept1 Amino Acid Transporters (MAR07150)
   H+ [extracellular] + Leucylleucine [extracellular] → H+ [cytosol] + Leucylleucine [cytosol]
   Genes: SLC15A1
   Evidence: PMID 7858848, 14965252, 14977407, 10330047
   MetaNetX MNXR101051 Closed in the default model.

3753. Transport of Leucylleucine, Reversible (MAR10485)
   Leucylleucine [cytosol] ⇌ Leucylleucine [extracellular]
   Evidence: PMID 24870542

3754. Transport of Prolylglycine by the Apical Pept1 Amino Acid Transporters (MAR07192)
   H+ [extracellular] + L-Prolinylglycine [extracellular] → H+ [cytosol] + L-Prolinylglycine [cytosol]
   Genes: SLC15A1
   Evidence: PMID 7858848, 14965252, 14977407, 10330047
   MetaNetX MNXR103189 Closed in the default model.

3755. Hydrolysis of Glycylproline (MAR07193)
   H2O + L-Prolinylglycine → glycine + proline  (cytosol)
   Genes: PEPD
   Evidence: PMID 15552267
   MetaNetX MNXR95829 Closed in the default model.

3756. Transport of Prolylglycine (MAR10487)
   L-Prolinylglycine [cytosol] → L-Prolinylglycine [extracellular]
   Evidence: PMID 24870542 Closed in the default model.

3757. Vitamin Transport by ABCa4 (MAR09903)
   ATP [cytosol] + H2O [cytosol] + retinal [extracellular] → ADP [cytosol] + H+ [cytosol] + Pi [cytosol] + retinal [cytosol]
   Genes: ABCA4 Closed in the default model.

3758. Transport of Retinal (MAR10483)
   retinal [cytosol] ⇌ retinal [extracellular]
   Evidence: PMID 24870542

3759. Transport of O-Propanoylcarnitine (MAR09913)
   Na+ [cytosol] + O-propanoylcarnitine [cytosol] → Na+ [extracellular] + O-propanoylcarnitine [extracellular]
   Genes: SLC22A5 Closed in the default model.

3760. Transport of O-Propanoylcarnitine (MAR11275)
   O-propanoylcarnitine [extracellular] ⇌ O-propanoylcarnitine [cytosol]

3761. Transport of O-Propanoylcarnitine, Sodium Symport (MAR10367)
   O-propanoylcarnitine [cytosol] → O-propanoylcarnitine [extracellular] Closed in the default model.

3762. Transport of 6Z,9Z-Octadecadienoylcarnitine (MAR09914)
   (6Z,9Z)-octadecadienoylcarnitine [cytosol] + Na+ [cytosol] → Na+ [extracellular] + (6Z,9Z)-octadecadienoylcarnitine [extracellular]
   Genes: SLC22A5 Closed in the default model.

3763. Transport of 6Z,9Z-Octadecadienoylcarnitine (MAR11272)
   (6Z,9Z)-octadecadienoylcarnitine [extracellular] ⇌ (6Z,9Z)-octadecadienoylcarnitine [cytosol]

3764. Transport of L-Oleoylcarnitine (MAR09915)
   Na+ [cytosol] + octadecenoylcarnitine(5) [cytosol] → Na+ [extracellular] + octadecenoylcarnitine(5) [extracellular]
   Genes: SLC22A5 Closed in the default model.

3765. Transport of L-Oleoylcarnitine (MAR11274)
   octadecenoylcarnitine(5) [extracellular] ⇌ octadecenoylcarnitine(5) [cytosol]

3766. Transport of O-Octadecanoyl-R-Carnitine (MAR09916)
   Na+ [cytosol] + stearoylcarnitine [cytosol] → Na+ [extracellular] + stearoylcarnitine [extracellular]
   Genes: SLC22A5 Closed in the default model.

3767. Transport of O-Octadecanoyl-R-Carnitine (MAR11277)
   stearoylcarnitine [extracellular] ⇌ stearoylcarnitine [cytosol]

3768. Transport of Palmitoleoyl-Carnitine (MAR09918)
   Na+ [cytosol] + palmitoleoyl-carnitine [cytosol] → Na+ [extracellular] + palmitoleoyl-carnitine [extracellular]
   Genes: SLC22A5 Closed in the default model.

3769. Transport of Palmitoleoyl-Carnitine (MAR11270)
   palmitoleoyl-carnitine [extracellular] ⇌ palmitoleoyl-carnitine [cytosol]

3770. Transport of Elaidic Carnitine, Sodium Symport (MAR09957), EC 3.1.1.4
   (9E)-octadecenoylcarnitine [cytosol] + Na+ [cytosol] → Na+ [extracellular] + (9E)-octadecenoylcarnitine [extracellular] Closed in the default model.

3771. Transport of Elaidic Carnitine by Diffusion (MAR10178)
   (9E)-octadecenoylcarnitine [cytosol] ⇌ (9E)-octadecenoylcarnitine [extracellular]

3772. Transport of Elaidic Carnitine (MAR11269)
   (9E)-octadecenoylcarnitine [extracellular] → (9E)-octadecenoylcarnitine [cytosol] Closed in the default model.

3773. Transport of Tetradecanoyl Carnitine, Sodium Symport (MAR09961), EC 3.1.1.4
   Na+ [cytosol] + tetradecenoylcarnitine(5) [cytosol] ⇌ Na+ [extracellular] + tetradecenoylcarnitine(5) [extracellular]

3774. Transport of Tetradecanoyl Carnitine (MAR11280)
   tetradecenoylcarnitine(5) [extracellular] → tetradecenoylcarnitine(5) [cytosol] Closed in the default model.

3775. Transport of 12-Hydroperoxyeicosa-5, 8, 10, 14-Tetraenoate, by FATP (MAR09962), EC 3.1.1.4
   12(S)-HPETE [cytosol] + ATP [cytosol] + H2O [cytosol] → 12(S)-HPETE [extracellular] + ADP [cytosol] + H+ [cytosol] + Pi [cytosol]
   Evidence: PMID 9831619, 5555776, 23104810 Closed in the default model.

3776. Transport of 12-Hydroperoxyeicosa-5, 8, 10, 14-Tetraenoate, by Diffusion (MAR11569)
   12(S)-HPETE [extracellular] → 12(S)-HPETE [cytosol]
   Evidence: PMID 17494091, 17164132, 8593700

3777. Transport of 15(S)-HPETE, Active Transport (MAR09963), EC 3.1.1.4
   15(S)-HPETE [cytosol] + ATP [cytosol] + H2O [cytosol] → ADP [cytosol] + H+ [cytosol] + Pi [cytosol] + 15(S)-HPETE [extracellular]
   Evidence: PMID 23104810 Closed in the default model.

3778. Transport of 15(S)-HPETE, Diffusion (MAR11570)
   15(S)-HPETE [extracellular] → 15(S)-HPETE [cytosol]
   Evidence: PMID 17494091, 17164132, 8593700

3779. Transport of 5-Amino-4-Oxopentanoate, Proton Symport (MAR09985), EC 3.1.1.4
   5-aminolevulinate [cytosol] + 2 H+ [cytosol] → 2 H+ [extracellular] + 5-aminolevulinate [extracellular]
   Evidence: PMID 11752223 Closed in the default model.

3780. 5-Aminolevulinate Transport in via Proton Symport (MAR11307)
   H+ [extracellular] + 5-aminolevulinate [extracellular] → 5-aminolevulinate [cytosol] + H+ [cytosol]
   Evidence: PMID 21749716
   MetaNetX MNXR95061

3781. Transport of 11, 12-EET, FATP (MAR10146)
   11,12-EET [cytosol] + ATP [cytosol] + H2O [cytosol] → ADP [cytosol] + H+ [cytosol] + Pi [cytosol] + 11,12-EET [extracellular]
   Evidence: PMID 23104810 Closed in the default model.

3782. Transport of 11, 12-EET, Diffusion (MAR11574)
   11,12-EET [extracellular] → 11,12-EET [cytosol]
   Evidence: PMID 17494091, 17164132, 8593700

3783. Transport of 14, 15-EET, Active Transport (MAR10147)
   14,15-EET [cytosol] + ATP [cytosol] + H2O [cytosol] → ADP [cytosol] + H+ [cytosol] + Pi [cytosol] + 14,15-EET [extracellular]
   Evidence: PMID 9831619, 5555776, 23104810 Closed in the default model.

3784. Transport of 14, 15-EET, Diffusion (MAR11575)
   14,15-EET [extracellular] → 14,15-EET [cytosol]
   Evidence: PMID 17494091, 17164132, 8593700

3785. Transport of 12S-HHT, FATP (MAR10154)
   12(S)-HHT [cytosol] + ATP [cytosol] + H2O [cytosol] → ADP [cytosol] + H+ [cytosol] + Pi [cytosol] + 12(S)-HHT [extracellular]
   Evidence: PMID 24653705, 9831619, 5555776, 23104810

3786. Transport of 12S-HHT by Diffusion (MAR11576)
   12(S)-HHT [extracellular] → 12(S)-HHT [cytosol]
   Evidence: PMID 17494091, 17164132, 8593700 Closed in the default model.

3787. Transport of 15-Hydroxy- (8Z, 11Z, 13E)-Eicosatrienoate, Active Transport (MAR10165)
   15(S)-HETrE [cytosol] + ATP [cytosol] + H2O [cytosol] → ADP [cytosol] + H+ [cytosol] + Pi [cytosol] + 15(S)-HETrE [extracellular]
   Evidence: PMID 24653705, 9831619, 5555776, 23104810

3788. Transport of 15-Hydroxy- (8Z, 11Z, 13E)-Eicosatrienoate, Active (MAR11578)
   ATP [cytosol] + H2O [cytosol] + 15(S)-HETrE [extracellular] → 15(S)-HETrE [cytosol] + ADP [cytosol] + H+ [cytosol] + Pi [cytosol]
   Genes: SLC27A5 or SLC27A6 or SLC27A1 or SLC27A2 or SLC27A3 or SLC27A4
   Evidence: PMID 16868315, 17901542, 16357361, 17495600 Closed in the default model.

3789. Transport of 15(S)-HEPE, Active Transport (MAR10171)
   15(S)-HEPE [cytosol] + ATP [cytosol] + H2O [cytosol] → ADP [cytosol] + H+ [cytosol] + Pi [cytosol] + 15(S)-HEPE [extracellular]
   Evidence: PMID 24653705, 9831619, 5555776, 23104810 Closed in the default model.

3790. Transport of 15(S)-HEPE, Diffusion (MAR11579)
   15(S)-HEPE [extracellular] → 15(S)-HEPE [cytosol]
   Evidence: PMID 17494091, 17164132, 8593700

3791. Transport of 14, 15-DIHETE, Active Transport (MAR10173)
   14,15-DiHETE [cytosol] + ATP [cytosol] + H2O [cytosol] → ADP [cytosol] + H+ [cytosol] + Pi [cytosol] + 14,15-DiHETE [extracellular]
   Evidence: PMID 24653705, 9831619, 5555776, 23104810 Closed in the default model.

3792. Transport of 14, 15-DIHETE, Diffusion (MAR11580)
   14,15-DiHETE [extracellular] → 14,15-DiHETE [cytosol]
   Evidence: PMID 17494091, 17164132, 8593700

3793. Malonate Transport, Antiport with Chloride (MAR10361)
   chloride [extracellular] + malonate [cytosol] → chloride [cytosol] + malonate [extracellular]
   Evidence: PMID 3627105 Closed in the default model.

3794. Transport of L-Cysteate, Taurine Transport System (MAR10379)
   chloride [extracellular] + 2 Na+ [extracellular] + L-cysteate [extracellular] → chloride [cytosol] + L-cysteate [cytosol] + 2 Na+ [cytosol]
   Evidence: PMID 4716833 Closed in the default model.

3795. Transport of L-Cysteate, Diffusion (MAR12112)
   L-cysteate [cytosol] → L-cysteate [mitochondria] Closed in the default model.

3796. Secretion of P-Cresol Sulfate (MAR10466)
   P-Cresol Sulfate [cytosol] → P-Cresol Sulfate [extracellular]
   Evidence: PMID 21343587

3797. Uptake of P-Cresol Sulfate (MAR10467)
   P-Cresol Sulfate [extracellular] → P-Cresol Sulfate [cytosol]
   Evidence: PMID 21343587 Closed in the default model.

3798. 3-Hydroxycinnamic Acid Uptake (MAR10468)
   3-Hydroxycinnamic Acid [extracellular] → 3-Hydroxycinnamic Acid [cytosol]
   Evidence: PMID 12904817 Closed in the default model.

3799. 3-Hydroxycinanmic Acid Secretion (MAR10469)
   3-Hydroxycinnamic Acid [cytosol] → 3-Hydroxycinnamic Acid [extracellular]
   Evidence: PMID 12904817 Closed in the default model.

3800. 3-Hydroxyphenylpropionic Acid Uptake (MAR10470)
   3-Hydroxyphenylpropionic Acid (3-Hppa) [extracellular] → 3-Hydroxyphenylpropionic Acid (3-Hppa) [cytosol]
   Evidence: PMID 12904817, 12663291 Closed in the default model.

3801. 3-Hydroxyphenylpropionic Acid Secretion (MAR10471)
   3-Hydroxyphenylpropionic Acid (3-Hppa) [cytosol] → 3-Hydroxyphenylpropionic Acid (3-Hppa) [extracellular]
   Evidence: PMID 12904817, 12663291 Closed in the default model.

3802. Transport of L-Normetanephrine (MAR10479)
   normetanephrine [extracellular] → normetanephrine [cytosol]
   Evidence: PMID 24870542 Closed in the default model.

3803. L-Normetanephrine Seceretion via Secretory Vesicle (ATP Driven) (MAR11314)
   2 ATP [cytosol] + 2 H2O [cytosol] + 3 normetanephrine [cytosol] → 2 ADP [cytosol] + 2 H+ [cytosol] + 2 Pi [cytosol] + 3 normetanephrine [extracellular]
   Evidence: PMID 21749716
   MetaNetX MNXR102002

3804. N-Acetylneuraminate Proton Symport (MAR11308), EC 3.1.4.12
   H+ [extracellular] + N-acetylneuraminate [extracellular] → H+ [cytosol] + N-acetylneuraminate [cytosol]
   Evidence: PMID 21749716
   Rhea 28989, 28987; MetaNetX MNXR95291

3805. N-Acetylneuraminate Export (MAR11323)
   N-acetylneuraminate [cytosol] → N-acetylneuraminate [extracellular]
   Evidence: PMID 25901891
   Rhea 28992, 28991 Closed in the default model.

3806. Transport of 1-Phosphatidyl-1D-Myo-Inositol (MAR11583)
   PI pool [cytosol] → PI pool [extracellular]
   Evidence: PMID 8145081 Closed in the default model.

3807. Transport of 1-Phosphatidyl-1D-Myo-Inositol, Vescicular (MAR11649), EC 3.6.3.44, 3.6.3.1
   PI pool [extracellular] → PI pool [cytosol]
   Evidence: PMID 10856719

3808. Transport of 1-Palmitoylglycerophosphoinositol (MAR11584)
   1-Palmitoylglycerophosphoinositol [cytosol] → 1-Palmitoylglycerophosphoinositol [extracellular]
   Evidence: PMID 8145081 Closed in the default model.

3809. Transport of 1-Palmitoylglycerophosphoinositol, Vescicular (MAR11651)
   1-Palmitoylglycerophosphoinositol [extracellular] → 1-Palmitoylglycerophosphoinositol [cytosol]
   Evidence: PMID 10856719 Closed in the default model.

3810. Transport of 1-Arachidonoylglycerophosphoinositol (MAR11585)
   1-Arachidonoylglycerophosphoinositol [cytosol] → 1-Arachidonoylglycerophosphoinositol [extracellular]
   Evidence: PMID 8145081 Closed in the default model.

3811. Transport of 1-Arachidonoylglycerophosphoinositol, Vescicular (MAR11650)
   1-Arachidonoylglycerophosphoinositol [extracellular] → 1-Arachidonoylglycerophosphoinositol [cytosol]
   Evidence: PMID 10856719 Closed in the default model.

3812. Transport of 1-Stearoylglycerophosphoinositol (MAR11586)
   1-Stearoylglycerophosphoinositol [cytosol] → 1-Stearoylglycerophosphoinositol [extracellular]
   Evidence: PMID 8145081 Closed in the default model.